Other glycan degradation - Lactiplantibacillus plantarum subsp. plantarum P-8
KEGG pathway lpr00511
Organism: Lactiplantibacillus plantarum subsp. plantarum P-8 (Prokaryotes > Bacteria > Bacilli > Lactiplantibacillus)
The steps and any description are KEGG's general ones. This genome's genes are matched to them by orthology.
Class: Metabolism > Glycan biosynthesis and metabolism

Genes
  LBP_cg2830: Beta-galactosidase large subunit [K01190; EC 3.2.1.23]
  LBP_cg2831: Beta-galactosidase [K01190; EC 3.2.1.23]
  LBP_p2g004: Beta-galactosidase [K01190; EC 3.2.1.23]
  LBP_p2g005: Beta-galactosidase large subunit [K01190; EC 3.2.1.23]
